32040.0 (lanl/friendlyNets): ubiquinol-8 biosynthesis (eukaryotic)
Organism: Paracidovorax konjaci
3 reactions.
The model file names no subsystems; reactions are grouped by the subsystem or pathway that their identifiers have in BiGG, VMH, KEGG or MetaCyc, so a group may be only a fragment of its pathway.

1. RXN-9277, EC 1.14.13.-
   NADPH + O2 + H+ + 3-Octaprenyl-4-hydroxybenzoate → 3,4-dihydroxy-5-all-trans-octaprenylbenzoate + H2O + NADP  (cytosol)

2. 3-octaprenyl-4,5-dihydroxybenzoate methyltransferase, EC 2.1.1.114
   S-Adenosyl-L-methionine + 3,4-dihydroxy-5-all-trans-octaprenylbenzoate → S-Adenosyl-homocysteine + H+ + 3-(3,7,11,15,19,23-octamethyltetracosa-2,6,10,14,18,22-hexaenyl) -4-hydroxy-5-methoxy-benzoic acid  (cytosol)

3. RXN-9283, EC 4.1.1.-
   3-(3,7,11,15,19,23-octamethyltetracosa-2,6,10,14,18,22-hexaenyl) -4-hydroxy-5-methoxy-benzoic acid + H+ → CO2 + 2-Octaprenyl-6-methoxyphenol  (cytosol)